nicotine degradation IV in an organism or community that the file does not name
Subsystem of C_acetobutylicum (DriesClose/Validation-PaRMMoSaHN), a genome-scale metabolic model of an organism or community that the file does not name. It holds 20 reactions and 2 genes.

- Estrone + UDPglucuronate <-> UDP + Estrone glucuronide in the cytosol. UDPglucuronate beta-D-glucuronosyltransferase(acceptor-unspecific) (EC 2.4.1.17), encoded by BCPNCO_13920 or BCPNCO_19340.
- 2 H+ + 2 UDPglucuronate + Bilirubin -> 2 UDP + Bilirubin-bisglucuronoside in the cytosol. UDPglucuronate beta-D-glucuronosyltransferase(acceptor-unspecific) (EC 2.4.1.17), encoded by BCPNCO_13920 or BCPNCO_19340.
- UDPglucuronate + Androsterone <-> UDP + Androsterone glucuronide in the cytosol. UDPglucuronate beta-D-glucuronosyltransferase(acceptor-unspecific) (EC 2.4.1.17), encoded by BCPNCO_13920 or BCPNCO_19340.
- Testosterone + UDPglucuronate <-> UDP + Testosterone glucuronide in the cytosol. 17beta-hydroxysteroid UDP-glucuronosyltransferase (EC 2.4.1.17), encoded by BCPNCO_13920 or BCPNCO_19340.
- H+ + Tretin M + UDPglucuronate -> UDP + Retinoyl glucuronide in the cytosol. rxn02078 (EC 2.4.1.17), encoded by BCPNCO_13920 or BCPNCO_19340.
- Estradiol + UDPglucuronate <-> UDP + Estradiol-17beta 3-glucuronide in the cytosol. UDPglucuronate beta-D-glucuronosyltransferase(acceptor-unspecific) (EC 2.4.1.17), encoded by BCPNCO_13920 or BCPNCO_19340.
- UDPglucuronate + Etiocholan-3alpha-ol-17-one <-> UDP + Etiocholan-3alpha-ol-17-one 3-glucuronide in the cytosol. UDPglucuronate beta-D-glucuronosyltransferase(acceptor-unspecific) (EC 2.4.1.17), encoded by BCPNCO_13920 or BCPNCO_19340.
- UDPglucuronate + 2-Methoxyestrone <-> UDP + 2-Methoxyestrone 3-glucuronide in the cytosol. UDPglucuronate beta-D-glucuronosyltransferase(acceptor-unspecific) (EC 2.4.1.17), encoded by BCPNCO_13920 or BCPNCO_19340.
- UDPglucuronate + 2-Methoxyestradiol-17beta <-> UDP + 2-Methoxy-estradiol-17beta 3-glucuronide in the cytosol. UDPglucuronate beta-D-glucuronosyltransferase(acceptor-unspecific) (EC 2.4.1.17), encoded by BCPNCO_13920 or BCPNCO_19340.
- UDPglucuronate + Estriol <-> UDP + 16-Glucuronide-estriol in the cytosol. UDPglucuronate beta-D-glucuronosyltransferase(acceptor-unspecific) (EC 2.4.1.17), encoded by BCPNCO_13920 or BCPNCO_19340.
- UDPglucuronate + Trichloroethanol <-> UDP + Urochloralic acid in the cytosol. UDP-glucuronate beta-D-glucuronosyltransferase (EC 2.4.1.17), encoded by BCPNCO_13920 or BCPNCO_19340.
- UDPglucuronate + SN-38 <-> UDP + SN-38G in the cytosol. rxn11787 (EC 2.4.1.17), encoded by BCPNCO_13920 or BCPNCO_19340.
- UDPglucuronate + Codeine <-> UDP + Codeine-6-glucuronide in the cytosol. rxn11789 (EC 2.4.1.17), encoded by BCPNCO_13920 or BCPNCO_19340.
- UDPglucuronate + Morphine <-> UDP + Morphine-3-glucuronide in the cytosol. rxn11790 (EC 2.4.1.17), encoded by BCPNCO_13920 or BCPNCO_19340.
- UDPglucuronate + Morphine <-> UDP + Morphine-6-glucuronide in the cytosol. rxn11791 (EC 2.4.1.17), encoded by BCPNCO_13920 or BCPNCO_19340.
- UDPglucuronate + ROH <-> UDP + Glucuronide in the cytosol. UDPglucuronate beta-D-glucuronosyltransferase (acceptor-unspecific) (EC 2.4.1.17), encoded by BCPNCO_13920 or BCPNCO_19340.
- H2O + UDPglucuronate -> UDP + Glucuronate in the cytosol. UDP-glucuronate glucuronohydrolase (EC 2.4.1.17), encoded by BCPNCO_13920 or BCPNCO_19340.
- H2O + UDPglucuronate -> UDP + beta-D-Glucuronic acid in the cytosol. UDP-glucuronate glucuronohydrolase (EC 2.4.1.17), encoded by BCPNCO_13920 or BCPNCO_19340.
- UDPglucuronate + 4-(Methylnitrosamino)-1-(3-pyridyl)-1-butanol <-> UDP + 4-(Methylnitrosamino)-1-(3-pyridyl)-1-butanol glucuronide in the cytosol. R09426 (EC 2.4.1.17), encoded by BCPNCO_13920 or BCPNCO_19340.
- H+ + UDPglucuronate + 4-(Methylnitrosamino)-1-(3-pyridyl)-1-butanol <-> UDP + NNAL-N-glucuronide in the cytosol. R09427 (EC 2.4.1.17), encoded by BCPNCO_13920 or BCPNCO_19340.